Coprosoma_intestinipullorum_corn_gapFilled_adapted (ParkinsonLab/Chicken_microbiome): glycolysis III (from glucose)
Organism: an organism or community that the file does not name
13 reactions and 4 genes.

1. 2-phospho-D-glycerate hydro-lyase (phosphoenolpyruvate-forming), EC 4.2.1.11
   2-Phospho-D-glycerate <=> H2O + Phosphoenolpyruvate  (cytosol)
   Genes: k141_253_9002_7779
   KEGG R00658; MetaNetX MNXR97932

2. ATP:pyruvate 2-O-phosphotransferase, EC 2.7.1.40
   ADP + H+ + Phosphoenolpyruvate => ATP + Pyruvate  (cytosol)
   Genes: k141_177_238_1644
   KEGG R00200; MetaNetX MNXR103371

3. GTP:pyruvate 2-O-phosphotransferase, EC 2.7.1.40
   H+ + Phosphoenolpyruvate + GDP => Pyruvate + GTP  (cytosol)
   Genes: k141_177_238_1644
   KEGG R00430; MetaNetX MNXR100460

4. CTP:pyruvate 2-O-phosphotransferase, EC 2.7.1.40
   H+ + Phosphoenolpyruvate + CDP => Pyruvate + CTP  (cytosol)
   Genes: k141_177_238_1644
   KEGG R00572; MetaNetX MNXR103373

5. UTP:pyruvate 2-O-phosphotransferase, EC 2.7.1.40
   H+ + Phosphoenolpyruvate + UDP => Pyruvate + UTP  (cytosol)
   Genes: k141_177_238_1644
   KEGG R00659; MetaNetX MNXR103372

6. ITP:pyruvate 2-O-phosphotransferase, EC 2.7.1.40
   H+ + Phosphoenolpyruvate + IDP => Pyruvate + ITP  (cytosol)
   Genes: k141_177_238_1644
   KEGG R00724; MetaNetX MNXR103374

7. dATP:pyruvate 2-O-phosphotransferase, EC 2.7.1.40
   H+ + Phosphoenolpyruvate + dADP => Pyruvate + dATP  (cytosol)
   Genes: k141_177_238_1644
   KEGG R01138; MetaNetX MNXR97145

8. dGTP:pyruvate 2-O-phosphotransferase, EC 2.7.1.40
   H+ + Phosphoenolpyruvate + dGDP => Pyruvate + dGTP  (cytosol)
   Genes: k141_177_238_1644
   KEGG R01858; MetaNetX MNXR95613

9. NTP:pyruvate O2-phosphotransferase, EC 2.7.1.40
   H+ + Phosphoenolpyruvate + NDP => Pyruvate + NTP  (cytosol)
   Genes: k141_177_238_1644
   KEGG R02320; MetaNetX MNXR107441

10. 2,3-bisphospho-D-glycerate 2-phosphohydrolase, EC 5.4.2.11, 3.1.3.13
   H2O + DPG => Phosphate + 2 H+ + 3-Phosphoglycerate  (cytosol)
   Genes: k141_226_14697_14032

11. ATP:3-phospho-D-glycerate 1-phosphotransferase, EC 2.7.2.3
   ATP + 3-Phosphoglycerate <=> ADP + 1,3-Bisphospho-D-glycerate  (cytosol)
   Genes: k141_159_2810_3988
   KEGG R01512; MetaNetX MNXR102538

12. 2-Phospho-D-glycerate 2,3-phosphomutase, EC 5.4.2.11, 3.1.3.13
   2-Phospho-D-glycerate <=> 3-Phosphoglycerate  (cytosol)
   Genes: k141_226_14697_14032
   KEGG R01518; MetaNetX MNXR102547

13. 3-Phospho-D-erythronate hydro-lyase, EC 4.2.1.11
   3-Phospho-D-erythronate <=> H2O + Phosphoenol-4-deoxy-3-tetrulosonate  (cytosol)
   Genes: k141_253_9002_7779
   KEGG R04206; MetaNetX MNXR108733

Genes: k141_177_238_1644, k141_253_9002_7779, k141_159_2810_3988, k141_226_14697_14032